Alcanivorax-pacificus (paromita98/RECONSTRUCTION-OF-GENOME-SCALE-METABOLIC-MODEL): S-methyl-5-thio-alpha-D-ribose 1-phosphate degradation I
Organism: Isoalcanivorax pacificus
6 reactions and 2 genes.

reaction | equation | compartment | EC | gene rule | PMID
5-Methylthio-5-deoxy-D-ribose-1-phosphate ketol-isomerase | methylthioribose-1-phosphate <-> methylthioribulose-1-phosphate | cytosol | 5.3.1.23 | NZ_CP004387_1_2143153_2144154 | -
S-Methyl-5-thio-D-ribulose-1-phosphate hydro-lyase | methylthioribulose-1-phosphate -> H2O + 2,3-diketo5-methylthio-1-phosphopentane | cytosol | 4.2.1.109 | - | -
2,3-diketo-5-methylthiopentyl-1-phosphate keto---enol-isomerase | 2-Hydroxy-3-keto-5-methylthiopentenyl-1-phosphate -> 2,3-diketo5-methylthio-1-phosphopentane | cytosol | 5.3.2.5 | - | -
2-hydroxy-5-(methylthio)-3-oxopent-1-enyl phosphate phosphohydrolase | H2O + 2-Hydroxy-3-keto-5-methylthiopentenyl-1-phosphate -> Phosphate + 1,2-dihydroxy-3-keto-5-methylthiopentene | cytosol | 3.1.3.87 | - | -
1,2-dihydroxy-5-(methylthio)pent-1-en-3-one:oxygen oxidoreductase (formate-forming) | O2 + 1,2-dihydroxy-3-keto-5-methylthiopentene -> 2 H+ + Formate + 4-methylthio 2-oxobutyrate | cytosol | 1.13.11.54 | NZ_CP004387_1_2144846_2145385 | -
S-methyl-5-thioribose-1-phosphate isomerase | 5-Deoxyribose-1-phosphate <-> 5-deoxy-D-ribulose-1-phosphate-c0 | cytosol | 5.3.1.23 | NZ_CP004387_1_2143153_2144154 | -